One subsystem of Path2Models BMID000000141778, a genome-scale metabolic model of Desulfurobacterium thermolithotrophum (strain DSM 11699 / BSA): 18 reactions and 21 genes.
The model assigns no subsystems; reactions are grouped by the KEGG pathway of their KEGG reaction, so a group may be only a fragment of its pathway. Arrows are two-way because the pipeline did not curate directions.

1. 1-Deoxy-D-xylulose-5-phosphate pyruvate-lyase (carboxylating), EC 2.2.1.7
   H(+) + pyruvate + D-glyceraldehyde 3-phosphate ⇌ CO(2) + 1-deoxy-D-xylulose 5-phosphate(2-)  (intracellular)
   Genes: Dester_0007 or MetaCyc_GHGF_7_MONOMER or MetaCyc_GHGF_1564_MONOMER
   KEGG R05636

2. 1-Deoxy-D-xylulose-5-phosphate isomeroreductase, EC 1.1.1.267
   H(+) + NADPH + 1-deoxy-D-xylulose 5-phosphate(2-) ⇌ 2-C-methyl-D-erythritol 4-phosphate(2-) + NADP(+)  (intracellular)
   Genes: Dester_0299 or MetaCyc_GHGF_303_MONOMER
   KEGG R05688

3. CTP: 2-C-Methyl-D-erythritol 4-phosphate cytidylyltransferase, EC 2.7.7.60
   H(+) + diphosphate(3-) + 4-CDP-2-C-methyl-D-erythritol(2-) ⇌ H(+) + 2-C-methyl-D-erythritol 4-phosphate(2-) + CTP(3-)  (intracellular)
   Genes: Dester_0701 or MetaCyc_GHGF_728_MONOMER
   KEGG R05633

4. dimethyallyl diphosphate:NADP+ oxidoreductase, EC 1.17.1.2
   Dimethylallyl diphosphate + H2O + NADP(+) ⇌ H(+) + NADPH + 1-hydroxy-2-methyl-2-(E)-butenyl 4-diphosphate  (intracellular)
   Genes: Dester_0033 or MetaCyc_GHGF_33_MONOMER
   KEGG R07219

5. (E)-4-hydroxy-3-methylbut-2-en-1-yl-diphosphate:oxidized ferredoxin oxidoreductase (hydrating), EC 1.17.7.1
   H(+) + 2-C-methyl-D-erythritol 2,4-cyclic diphosphate(2-) + 2 reduced ferredoxin ⇌ 2 oxidized ferredoxin + H2O + 1-hydroxy-2-methyl-2-(E)-butenyl 4-diphosphate  (intracellular)
   Genes: Dester_1119 or MetaCyc_GHGF_1151_MONOMER
   KEGG R08689

6. R08210, EC 1.17.1.2
   Dimethylallyl diphosphate + H2O + NAD(+) ⇌ H(+) + NADH(2-) + 1-hydroxy-2-methyl-2-(E)-butenyl 4-diphosphate  (intracellular)
   Genes: Dester_0033
   KEGG R08210

7. isopentenyl-diphosphate:NAD(P)+ oxidoreductase, EC 1.17.1.2
   H2O + NADP(+) + Isopentenyl diphosphate ⇌ H(+) + NADPH + 1-hydroxy-2-methyl-2-(E)-butenyl 4-diphosphate  (intracellular)
   Genes: Dester_0033 or MetaCyc_GHGF_33_MONOMER
   KEGG R05884

8. isopentenyl-diphosphate:NAD+ oxidoreductase, EC 1.17.1.2
   H2O + NAD(+) + Isopentenyl diphosphate ⇌ H(+) + NADH(2-) + 1-hydroxy-2-methyl-2-(E)-butenyl 4-diphosphate  (intracellular)
   Genes: Dester_0033
   KEGG R08209

9. geranylgeranyl reductase, EC 1.3.1.83
   H(+) + Geranylgeranyl diphosphate + 3 NADPH ⇌ 3 NADP(+) + Phytyl diphosphate  (intracellular)
   Genes: MetaCyc_GHGF_1441_MONOMER
   KEGG R02063

10. ATP:4-(Cytidine 5'-diphospho)-2-C-methyl-D-erythritol 2-phosphotransferase, EC 2.7.1.148
   H(+) + 4-CDP-2-C-methyl-D-erythritol 2-phosphate + ADP ⇌ 4-CDP-2-C-methyl-D-erythritol(2-) + ATP  (intracellular)
   Genes: Dester_1440 or MetaCyc_GHGF_1483_MONOMER
   KEGG R05634

11. 2-Phospho-4-(cytidine 5'-diphospho)-2-C-methyl-D-erythritol CMP-lyase (cyclizing), EC 4.6.1.12
   4-CDP-2-C-methyl-D-erythritol 2-phosphate ⇌ 2-C-methyl-D-erythritol 2,4-cyclic diphosphate(2-) + CMP  (intracellular)
   Genes: Dester_0565 or MetaCyc_GHGF_588_MONOMER
   KEGG R05637

12. Isopentenyl-diphosphate delta3-delta2-isomerase, EC 5.3.3.2
   Dimethylallyl diphosphate ⇌ Isopentenyl diphosphate  (intracellular)
   KEGG R01123

13. GPPSYN-RXN, EC 2.5.1.1, 2.5.1.10, 2.5.1.29
   Dimethylallyl diphosphate + Isopentenyl diphosphate ⇌ Geranyl diphosphate + diphosphate(3-)  (intracellular)
   Genes: Dester_0006
   KEGG R01658

14. Geranyl-diphosphate:isopentenyl-diphosphate geranyltrans-transferase, EC 2.5.1.1, 2.5.1.10, 2.5.1.29
   Geranyl diphosphate + Isopentenyl diphosphate ⇌ diphosphate(3-) + Farnesyl diphosphate  (intracellular)
   Genes: Dester_0006
   KEGG R02003

15. (2E,6E)-farnesyl-diphosphate:isopentenyl-diphosphate cistransferase (adding 8 isopentenyl units), EC 2.5.1.31
   Farnesyl diphosphate + 8 Isopentenyl diphosphate ⇌ 8 diphosphate(3-) + Undecaprenyl diphosphate  (intracellular)
   Genes: Dester_0890 or MetaCyc_GHGF_917_MONOMER
   KEGG R06447

16. trans,trans-Farnesyl-diphosphate:isopentenyl-diphosphate farnesyltranstransferase, EC 2.5.1.29
   Farnesyl diphosphate + Isopentenyl diphosphate ⇌ diphosphate(3-) + Geranylgeranyl diphosphate  (intracellular)
   Genes: Dester_0006
   KEGG R02061

17. (2E,6E)-farnesyl-diphosphate:isopentenyl-diphosphate farnesyltranstransferase (adding 5 isopentenyl units), EC 2.5.1.90
   Farnesyl diphosphate + 5 Isopentenyl diphosphate ⇌ 5 diphosphate(3-) + all-trans-Octaprenyl diphosphate  (intracellular)
   Genes: Dester_1478
   KEGG R09248

18. (2E,6E)-farnesyl-diphosphate:isopentenyl-diphosphate farnesyltranstransferase (adding 4 isopentenyl units), EC 2.5.1.30
   Farnesyl diphosphate + 4 Isopentenyl diphosphate ⇌ 4 diphosphate(3-) + all-trans-Heptaprenyl diphosphate  (intracellular)
   Genes: MetaCyc_GHGF_1528_MONOMER
   KEGG R09247

Subsystem: Terpenoid backbone biosynthesis